Vibrio cholerae infection - Cellvibrio sp. KY-YJ-3
KEGG pathway cek05110
Organism: Cellvibrio sp. KY-YJ-3 (Prokaryotes > Bacteria > other Gammaproteobacteria > Cellvibrio)
Genes are placed on KEGG's reference pathway by orthology. The organism may not use every step.
Class: Human Diseases > Infectious disease: bacterial

Cholera toxin (CTX) is one of the main virulence factors of Vibrio cholerae. Once secreted, CTX B-chain (CTXB) binds to ganglioside GM1 on the surface of the host's cells. After binding takes place, the entire CTX complex is carried from plasma membrane (PM) to endoplasmic reticulum (ER). In the ER, the A-chain (CTXA) is recognized by protein disulfide isomerase (PDI), unfolded, and delivered to the membrane where the membrane-associated ER-oxidase, Ero1, oxidizes PDI to release the CTXA into the protein-conducting channel, Sec61. CTXA is then retro-translocated to the cytosol and induces water and electrolyte secretion by increasing cAMP levels via adenylate cyclase (AC) to exert toxicity. Other than CTX, Vibrio cholerae generates several toxins that are perilous to eukaryotic cells. Zonula occludens toxin (ZOT) causes tight junction disruption through protein kinase C-dependent actin polymerization. RTX toxin (RtxA) causes actin depolymerization by covalently cross-linking actin monomers into dimers, trimers, and higher multimers. Vibrio cholerae cytolysin (VCC) is an important pore-forming toxin. The assembly of VCC anion channels in cells cause vacuolization and lysis.

[Genes]
D0B88_10460: hypothetical protein [K10954]
